One subsystem of MD2 (SystemsBioinformatics/pub-data), a genome-scale metabolic model of Pseudomonas putida KT2440: 10 reactions and 12 genes.

- Agmatine + H2O → N-Carbamoylputrescine + H+ + Ammonium in the cytosol. Agmatine deaminase (EC 3.5.3.12), encoded by PP_0266.
- D-Alanine + FAD + H2O → FADH2 + Ammonium + Pyruvate in the cytosol. D-Amino acid dehydrogenase (EC 1.4.99.1), encoded by PP_5270 or PP_4434.
- CO2 + 5,10-Methylenetetrahydrofolate + NADH + Ammonium → Glycine + NAD+ + 5,6,7,8-Tetrahydrofolate in the cytosol. Glycine cleavage system, cytosol (EC 1.4.4.2, 1.8.1.4, 2.1.2.10), encoded by PP_5194 or PP_0986.
- CO2 + H2O ⇌ Carbonic acid in the cytosol. Carboxylic acid dissociation (EC 4.2.1.1), encoded by PP_0100.
- NADH + 2 Nitric oxide + 2 O2 → H+ + NAD+ + 2 Nitrate in the cytosol. Nitric oxide dioxygenase (EC 1.14.12.17), encoded by PP_0808.
- NADPH + 2 Nitric oxide + 2 O2 → H+ + NADP+ + 2 Nitrate in the cytosol. Nitric oxide dioxygenase (EC 1.14.12.17), encoded by PP_0808.
- 2 H+ + 2 Nitric oxide + 2 Rubredoxin reduced → H2O + Nitrous oxide + 2 Rubredoxin oxidized in the cytosol. Nitric oxide reductase (rubredoxin), encoded by PP_5315.
- 5 H+ + 3 NADH + Nitrite → 2 H2O + 3 NAD+ + Ammonium in the cytosol. Nitrite Reductase (NADH) (EC 1.7.1.15, 1.7.1.4), encoded by PP_1705 and PP_1706.
- H2O + S-ureidoglycine → Ammonium + (-)-Ureidoglycolate in the cytosol. Ureidoglycine aminohydrolase, encoded by PP_3530.
- H2O + 2 H+ + (-)-Ureidoglycolate → CO2 + Glyoxylate + 2 Ammonium in the cytosol. Ureidoglycolate hydrolase (EC 3.5.1.116, 3.5.3.19), encoded by PP_4288.

Subsystem: Nitrogen Metabolism